Cardiolipin Biosynthesis CL(i-12:0/15:0/18:2(9Z,11Z)/20:0) (SMP0232382)

Organism: Homo sapiens
Category: Metabolite Pathway / Metabolic

Summary
Cardiolipin (CL) is an important component of the inner mitochondrial membrane where it constitutes about 20% of the total lipid composition. It is essential for the optimal function of numerous enzymes that are involved in mitochondrial energy metabolism (Wikipedia). Cardiolipin biosynthesis occurs mainly in the mitochondria, but there also exists an alternative synthesis route for CDP-diacylglycerol that takes place in the endoplasmic reticulum. This second route may supplement this pathway. All membrane-localized enzymes are coloured dark green in the image. First, dihydroxyacetone phosphate (or glycerone phosphate) from glycolysis is used by the cytosolic enzyme glycerol-3-phosphate dehydrogenase [NAD(+)] to synthesize sn-glycerol 3-phosphate. Second, the mitochondrial outer membrane enzyme glycerol-3-phosphate acyltransferase esterifies an acyl-group to the sn-1 position of sn-glycerol 3-phosphate to form 1-acyl-sn-glycerol 3-phosphate (lysophosphatidic acid or LPA). Third, the enzyme 1-acyl-sn-glycerol-3-phosphate acyltransferase converts LPA into phosphatidic acid (PA or 1,2-diacyl-sn-glycerol 3-phosphate) by esterifying an acyl-group to the sn-2 position of the glycerol backbone. PA is then transferred to the inner mitochondrial membrane to continue cardiolipin synthesis. Fourth, magnesium-dependent phosphatidate cytidylyltransferase catalyzes the conversion of PA into CDP-diacylglycerol. Fifth, CDP-diacylglycerol--glycerol-3-phosphate 3-phosphatidyltransferase synthesizes phosphatidylglycerophosphate (PGP). Sixth, phosphatidylglycerophosphatase and protein-tyrosine phosphatase dephosphorylates PGP to form phosphatidylglycerol (PG). Last, cardiolipin synthase catalyzes the synthesis of cardiolipin by transferring a phosphatidyl group from a second CDP-diacylglycerol to PG. It requires a divalent metal cation cofactor.

Proteins
Glycerol-3-phosphate dehydrogenase [NAD(+)], cytoplasmic (GPD1, P21695); 1-Acyl-sn-glycerol-3-phosphate acyltransferase epsilon (AGPAT5, Q9NUQ2); Phosphatidate cytidylyltransferase 2 (CDS2, O95674); CDP-diacylglycerol--glycerol-3-phosphate 3-phosphatidyltransferase, mitochondrial (PGS1, Q32NB8); Phosphatidylglycerophosphatase and protein-tyrosine phosphatase 1 (PTPMT1, Q8WUK0); Cardiolipin synthase (CRLS1, Q9UJA2); Glycerol-3-phosphate acyltransferase

Genes in the diagram
GPAM

Metabolites
Coenzyme A; Cytidine monophosphate; Cytidine triphosphate; Dihydroxyacetone phosphate; Glycerol 3-phosphate; Hydrogen Ion; Isododecanoyl-CoA; LysoPA(i-12:0/0:0); NAD; NADH; Pentadecanoyl-CoA; PG(16:0/16:0); Phosphate; Pyrophosphate; Water

Reactions among these elements
1. Dihydroxyacetone phosphate + NADH => Glycerol 3-phosphate + NAD; catalysed by Glycerol-3-phosphate dehydrogenase [NAD(+)], cytoplasmic (GPD1)
2. Isododecanoyl-CoA + Glycerol 3-phosphate => Coenzyme A + LysoPA(i-12:0/0:0); catalysed by Glycerol-3-phosphate acyltransferase (GPAM)

References
PMID 16678169, PMID 21173190, PMID 22409430, PMID 18238778, PMID 24549054, PMID 7772607, PMID 14702039, PMID 17974005